Phenylpropanoid biosynthesis in Parvularcula bermudensis (strain ATCC BAA-594 / HTCC2503 / KCTC 12087)
Subsystem of Path2Models BMID000000141572, a genome-scale metabolic model of Parvularcula bermudensis (strain ATCC BAA-594 / HTCC2503 / KCTC 12087). It holds 7 reactions and 2 genes.
The model assigns no subsystems; reactions are grouped by the KEGG pathway of their KEGG reaction, so a group may be only a fragment of its pathway. Arrows are two-way because the pipeline did not curate directions.

1. Donor:hydrogen-peroxide oxidoreductase (MNXR15520_i), EC 1.11.1.21, 1.11.1.7
   4-hydroxycinnamyl alcohol <-> p-hydroxyphenyl lignin  (intracellular)
   Genes: PB2503_01702

2. Donor:hydrogen-peroxide oxidoreductase (MNXR15083_i), EC 1.11.1.21, 1.11.1.7
   coniferol <-> guaiacyl lignin  (intracellular)
   Genes: PB2503_01702

3. Donor:hydrogen-peroxide oxidoreductase (MNXR35951_i), EC 1.11.1.21, 1.11.1.7
   sinapyl alcohol <-> syringal lignin  (intracellular)
   Genes: PB2503_01702

4. Sinapate:CoA ligase (AMP-forming) (MNXR14993_i), EC 6.2.1.12
   sinapate + CoA + ATP <-> diphosphate(3-) + AMP + sinapoyl-CoA(4-)  (intracellular)
   Genes: MetaCyc_GI0G_979_MONOMER

5. Caffeate:CoA ligase (AMP-forming) (MNXR1041_i), EC 6.2.1.12
   diphosphate(3-) + AMP + caffeoyl-CoA <-> CoA + ATP + trans-caffeate  (intracellular)
   Genes: MetaCyc_GI0G_979_MONOMER

6. 4-coumarate:CoA ligase (AMP-forming) (MNXR60189_i), EC 6.2.1.12
   diphosphate(3-) + AMP + 5-hydroxy-feruloyl-CoA <-> CoA + ATP + 5-hydroxyferulate  (intracellular)
   Genes: MetaCyc_GI0G_979_MONOMER

7. 4-Coumarate:CoA ligase (AMP-forming) (MNXR227_i), EC 6.2.1.12
   diphosphate(3-) + AMP + 4-coumaroyl-CoA <-> CoA + ATP + trans-4-coumarate  (intracellular)
   Genes: MetaCyc_GI0G_979_MONOMER

Genes: PB2503_01702, MetaCyc_GI0G_979_MONOMER